Generated from BioCyc Pathway/Genome Database (bernardnguyen/RetSynth): Reactions with no subsystem (part 17 of 43)
Organism: an organism or community that the file does not name
8972 reactions and 2146 genes.

3505. 3.6.3.23-RXN-CPD-3569/ATP/WATER//CPD-3569/ADP/Pi/PROTON.43.
   glycyl-L-glutamate [CCO-EXTRACELLULAR] + ATP [CCO-CYTOSOL] + H2O [CCO-CYTOSOL] <=> glycyl-L-glutamate [CCO-CYTOSOL] + ADP [CCO-CYTOSOL] + phosphate [CCO-CYTOSOL] + H+ [CCO-CYTOSOL]

3506. ABC-8-RXN-ATP/CPD-210/WATER//ADP/CPD-210/Pi/PROTON.41.
   ATP [CCO-CYTOSOL] + L-tyrosyl-L-arginine [CCO-PERI-BAC] + H2O [CCO-CYTOSOL] => ADP [CCO-CYTOSOL] + L-tyrosyl-L-arginine [CCO-CYTOSOL] + phosphate [CCO-CYTOSOL] + H+ [CCO-CYTOSOL]
   Genes: b3541 and b3540 and b3543 and b3542 and b3544

3507. ABC-8-RXN-ATP/CPD-19205/WATER//ADP/CPD-19205/Pi/PROTON.45.
   ATP [CCO-CYTOSOL] + L-4-hydroxyphenylglycine-L-arginine [CCO-PERI-BAC] + H2O [CCO-CYTOSOL] => ADP [CCO-CYTOSOL] + L-4-hydroxyphenylglycine-L-arginine [CCO-CYTOSOL] + phosphate [CCO-CYTOSOL] + H+ [CCO-CYTOSOL]
   Genes: b3541 and b3540 and b3543 and b3542 and b3544

3508. 3.6.3.23-RXN-CPD-19205/ATP/WATER//CPD-19205/ADP/Pi/PROTON.45.
   L-4-hydroxyphenylglycine-L-arginine [CCO-EXTRACELLULAR] + ATP [CCO-CYTOSOL] + H2O [CCO-CYTOSOL] <=> L-4-hydroxyphenylglycine-L-arginine [CCO-CYTOSOL] + ADP [CCO-CYTOSOL] + phosphate [CCO-CYTOSOL] + H+ [CCO-CYTOSOL]

3509. ABC-8-RXN-ATP/CPD-18228/WATER//ADP/CPD-18228/Pi/PROTON.45.
   ATP [CCO-CYTOSOL] + L-alanyl-L-valine [CCO-PERI-BAC] + H2O [CCO-CYTOSOL] => ADP [CCO-CYTOSOL] + L-alanyl-L-valine [CCO-CYTOSOL] + phosphate [CCO-CYTOSOL] + H+ [CCO-CYTOSOL]
   Genes: b3541 and b3540 and b3543 and b3542 and b3544

3510. 3.6.3.23-RXN-CPD-18228/ATP/WATER//CPD-18228/ADP/Pi/PROTON.45.
   L-alanyl-L-valine [CCO-EXTRACELLULAR] + ATP [CCO-CYTOSOL] + H2O [CCO-CYTOSOL] <=> L-alanyl-L-valine [CCO-CYTOSOL] + ADP [CCO-CYTOSOL] + phosphate [CCO-CYTOSOL] + H+ [CCO-CYTOSOL]

3511. ABC-8-RXN-ATP/CPD-17508/WATER//ADP/CPD-17508/Pi/PROTON.45.
   ATP [CCO-CYTOSOL] + bacilysin [CCO-PERI-BAC] + H2O [CCO-CYTOSOL] => ADP [CCO-CYTOSOL] + bacilysin [CCO-CYTOSOL] + phosphate [CCO-CYTOSOL] + H+ [CCO-CYTOSOL]
   Genes: b3541 and b3540 and b3543 and b3542 and b3544

3512. 3.6.3.23-RXN-CPD-17508/ATP/WATER//CPD-17508/ADP/Pi/PROTON.45.
   bacilysin [CCO-EXTRACELLULAR] + ATP [CCO-CYTOSOL] + H2O [CCO-CYTOSOL] <=> bacilysin [CCO-CYTOSOL] + ADP [CCO-CYTOSOL] + phosphate [CCO-CYTOSOL] + H+ [CCO-CYTOSOL]

3513. ABC-8-RXN-ATP/CPD-15328/WATER//ADP/CPD-15328/Pi/PROTON.45.
   ATP [CCO-CYTOSOL] + lisinopril [CCO-PERI-BAC] + H2O [CCO-CYTOSOL] => ADP [CCO-CYTOSOL] + lisinopril [CCO-CYTOSOL] + phosphate [CCO-CYTOSOL] + H+ [CCO-CYTOSOL]
   Genes: b3541 and b3540 and b3543 and b3542 and b3544

3514. 3.6.3.23-RXN-CPD-15328/ATP/WATER//CPD-15328/ADP/Pi/PROTON.45.
   lisinopril [CCO-EXTRACELLULAR] + ATP [CCO-CYTOSOL] + H2O [CCO-CYTOSOL] <=> lisinopril [CCO-CYTOSOL] + ADP [CCO-CYTOSOL] + phosphate [CCO-CYTOSOL] + H+ [CCO-CYTOSOL]

3515. ABC-8-RXN-ATP/CPD-15208/WATER//ADP/CPD-15208/Pi/PROTON.45.
   ATP [CCO-CYTOSOL] + albonoursin [CCO-PERI-BAC] + H2O [CCO-CYTOSOL] => ADP [CCO-CYTOSOL] + albonoursin [CCO-CYTOSOL] + phosphate [CCO-CYTOSOL] + H+ [CCO-CYTOSOL]
   Genes: b3541 and b3540 and b3543 and b3542 and b3544

3516. 3.6.3.23-RXN-CPD-15208/ATP/WATER//CPD-15208/ADP/Pi/PROTON.45.
   albonoursin [CCO-EXTRACELLULAR] + ATP [CCO-CYTOSOL] + H2O [CCO-CYTOSOL] <=> albonoursin [CCO-CYTOSOL] + ADP [CCO-CYTOSOL] + phosphate [CCO-CYTOSOL] + H+ [CCO-CYTOSOL]

3517. ABC-8-RXN-ATP/CPD-14437/WATER//ADP/CPD-14437/Pi/PROTON.45.
   ATP [CCO-CYTOSOL] + N-acetylglutaminylglutamine [CCO-PERI-BAC] + H2O [CCO-CYTOSOL] => ADP [CCO-CYTOSOL] + N-acetylglutaminylglutamine [CCO-CYTOSOL] + phosphate [CCO-CYTOSOL] + H+ [CCO-CYTOSOL]
   Genes: b3541 and b3540 and b3543 and b3542 and b3544

3518. 3.6.3.23-RXN-CPD-14437/ATP/WATER//CPD-14437/ADP/Pi/PROTON.45.
   N-acetylglutaminylglutamine [CCO-EXTRACELLULAR] + ATP [CCO-CYTOSOL] + H2O [CCO-CYTOSOL] <=> N-acetylglutaminylglutamine [CCO-CYTOSOL] + ADP [CCO-CYTOSOL] + phosphate [CCO-CYTOSOL] + H+ [CCO-CYTOSOL]

3519. ABC-8-RXN-ATP/CPD-14436/WATER//ADP/CPD-14436/Pi/PROTON.45.
   ATP [CCO-CYTOSOL] + N-acetylglutaminylglutamine amide [CCO-PERI-BAC] + H2O [CCO-CYTOSOL] => ADP [CCO-CYTOSOL] + N-acetylglutaminylglutamine amide [CCO-CYTOSOL] + phosphate [CCO-CYTOSOL] + H+ [CCO-CYTOSOL]
   Genes: b3541 and b3540 and b3543 and b3542 and b3544

3520. 3.6.3.23-RXN-CPD-14436/ATP/WATER//CPD-14436/ADP/Pi/PROTON.45.
   N-acetylglutaminylglutamine amide [CCO-EXTRACELLULAR] + ATP [CCO-CYTOSOL] + H2O [CCO-CYTOSOL] <=> N-acetylglutaminylglutamine amide [CCO-CYTOSOL] + ADP [CCO-CYTOSOL] + phosphate [CCO-CYTOSOL] + H+ [CCO-CYTOSOL]

3521. ABC-8-RXN-ATP/CPD-14415/WATER//ADP/CPD-14415/Pi/PROTON.45.
   ATP [CCO-CYTOSOL] + [L-Asp(4-L-Arg)] dipeptide [CCO-PERI-BAC] + H2O [CCO-CYTOSOL] => ADP [CCO-CYTOSOL] + [L-Asp(4-L-Arg)] dipeptide [CCO-CYTOSOL] + phosphate [CCO-CYTOSOL] + H+ [CCO-CYTOSOL]
   Genes: b3541 and b3540 and b3543 and b3542 and b3544

3522. 3.6.3.23-RXN-CPD-14415/ATP/WATER//CPD-14415/ADP/Pi/PROTON.45.
   [L-Asp(4-L-Arg)] dipeptide [CCO-EXTRACELLULAR] + ATP [CCO-CYTOSOL] + H2O [CCO-CYTOSOL] <=> [L-Asp(4-L-Arg)] dipeptide [CCO-CYTOSOL] + ADP [CCO-CYTOSOL] + phosphate [CCO-CYTOSOL] + H+ [CCO-CYTOSOL]

3523. ABC-8-RXN-ATP/CPD-13528/WATER//ADP/CPD-13528/Pi/PROTON.45.
   ATP [CCO-CYTOSOL] + meso-diaminopimeloyl-alanine [CCO-PERI-BAC] + H2O [CCO-CYTOSOL] => ADP [CCO-CYTOSOL] + meso-diaminopimeloyl-alanine [CCO-CYTOSOL] + phosphate [CCO-CYTOSOL] + H+ [CCO-CYTOSOL]
   Genes: b3541 and b3540 and b3543 and b3542 and b3544

3524. 3.6.3.23-RXN-CPD-13528/ATP/WATER//CPD-13528/ADP/Pi/PROTON.45.
   meso-diaminopimeloyl-alanine [CCO-EXTRACELLULAR] + ATP [CCO-CYTOSOL] + H2O [CCO-CYTOSOL] <=> meso-diaminopimeloyl-alanine [CCO-CYTOSOL] + ADP [CCO-CYTOSOL] + phosphate [CCO-CYTOSOL] + H+ [CCO-CYTOSOL]

3525. ABC-8-RXN-ATP/CPD-13406/WATER//ADP/CPD-13406/Pi/PROTON.45.
   ATP [CCO-CYTOSOL] + glycyl-L-aspartate [CCO-PERI-BAC] + H2O [CCO-CYTOSOL] => ADP [CCO-CYTOSOL] + glycyl-L-aspartate [CCO-CYTOSOL] + phosphate [CCO-CYTOSOL] + H+ [CCO-CYTOSOL]
   Genes: b3541 and b3540 and b3543 and b3542 and b3544

3526. 3.6.3.23-RXN-CPD-13406/ATP/WATER//CPD-13406/ADP/Pi/PROTON.45.
   glycyl-L-aspartate [CCO-EXTRACELLULAR] + ATP [CCO-CYTOSOL] + H2O [CCO-CYTOSOL] <=> glycyl-L-aspartate [CCO-CYTOSOL] + ADP [CCO-CYTOSOL] + phosphate [CCO-CYTOSOL] + H+ [CCO-CYTOSOL]

3527. ABC-8-RXN-ATP/CPD-13404/WATER//ADP/CPD-13404/Pi/PROTON.45.
   ATP [CCO-CYTOSOL] + L-alanyl-L-aspartate [CCO-PERI-BAC] + H2O [CCO-CYTOSOL] => ADP [CCO-CYTOSOL] + L-alanyl-L-aspartate [CCO-CYTOSOL] + phosphate [CCO-CYTOSOL] + H+ [CCO-CYTOSOL]
   Genes: b3541 and b3540 and b3543 and b3542 and b3544

3528. 3.6.3.23-RXN-CPD-13404/ATP/WATER//CPD-13404/ADP/Pi/PROTON.45.
   L-alanyl-L-aspartate [CCO-EXTRACELLULAR] + ATP [CCO-CYTOSOL] + H2O [CCO-CYTOSOL] <=> L-alanyl-L-aspartate [CCO-CYTOSOL] + ADP [CCO-CYTOSOL] + phosphate [CCO-CYTOSOL] + H+ [CCO-CYTOSOL]

3529. ABC-8-RXN-ATP/CPD-13403/WATER//ADP/CPD-13403/Pi/PROTON.45.
   ATP [CCO-CYTOSOL] + L-alanyl-L-glutamine [CCO-PERI-BAC] + H2O [CCO-CYTOSOL] => ADP [CCO-CYTOSOL] + L-alanyl-L-glutamine [CCO-CYTOSOL] + phosphate [CCO-CYTOSOL] + H+ [CCO-CYTOSOL]
   Genes: b3541 and b3540 and b3543 and b3542 and b3544

3530. 3.6.3.23-RXN-CPD-13403/ATP/WATER//CPD-13403/ADP/Pi/PROTON.45.
   L-alanyl-L-glutamine [CCO-EXTRACELLULAR] + ATP [CCO-CYTOSOL] + H2O [CCO-CYTOSOL] <=> L-alanyl-L-glutamine [CCO-CYTOSOL] + ADP [CCO-CYTOSOL] + phosphate [CCO-CYTOSOL] + H+ [CCO-CYTOSOL]

3531. ABC-8-RXN-ATP/CPD-13401/WATER//ADP/CPD-13401/Pi/PROTON.45.
   ATP [CCO-CYTOSOL] + L-alanyl-L-histidine [CCO-PERI-BAC] + H2O [CCO-CYTOSOL] => ADP [CCO-CYTOSOL] + L-alanyl-L-histidine [CCO-CYTOSOL] + phosphate [CCO-CYTOSOL] + H+ [CCO-CYTOSOL]
   Genes: b3541 and b3540 and b3543 and b3542 and b3544

3532. 3.6.3.23-RXN-CPD-13401/ATP/WATER//CPD-13401/ADP/Pi/PROTON.45.
   L-alanyl-L-histidine [CCO-EXTRACELLULAR] + ATP [CCO-CYTOSOL] + H2O [CCO-CYTOSOL] <=> L-alanyl-L-histidine [CCO-CYTOSOL] + ADP [CCO-CYTOSOL] + phosphate [CCO-CYTOSOL] + H+ [CCO-CYTOSOL]

3533. ABC-8-RXN-ATP/CPD-13398/WATER//ADP/CPD-13398/Pi/PROTON.45.
   ATP [CCO-CYTOSOL] + L-alanyl-L-leucine [CCO-PERI-BAC] + H2O [CCO-CYTOSOL] => ADP [CCO-CYTOSOL] + L-alanyl-L-leucine [CCO-CYTOSOL] + phosphate [CCO-CYTOSOL] + H+ [CCO-CYTOSOL]
   Genes: b3541 and b3540 and b3543 and b3542 and b3544

3534. 3.6.3.23-RXN-CPD-13398/ATP/WATER//CPD-13398/ADP/Pi/PROTON.45.
   L-alanyl-L-leucine [CCO-EXTRACELLULAR] + ATP [CCO-CYTOSOL] + H2O [CCO-CYTOSOL] <=> L-alanyl-L-leucine [CCO-CYTOSOL] + ADP [CCO-CYTOSOL] + phosphate [CCO-CYTOSOL] + H+ [CCO-CYTOSOL]

3535. ABC-8-RXN-ATP/CPD-13397/WATER//ADP/CPD-13397/Pi/PROTON.45.
   ATP [CCO-CYTOSOL] + L-alanyl-L-threonine [CCO-PERI-BAC] + H2O [CCO-CYTOSOL] => ADP [CCO-CYTOSOL] + L-alanyl-L-threonine [CCO-CYTOSOL] + phosphate [CCO-CYTOSOL] + H+ [CCO-CYTOSOL]
   Genes: b3541 and b3540 and b3543 and b3542 and b3544

3536. 3.6.3.23-RXN-CPD-13397/ATP/WATER//CPD-13397/ADP/Pi/PROTON.45.
   L-alanyl-L-threonine [CCO-EXTRACELLULAR] + ATP [CCO-CYTOSOL] + H2O [CCO-CYTOSOL] <=> L-alanyl-L-threonine [CCO-CYTOSOL] + ADP [CCO-CYTOSOL] + phosphate [CCO-CYTOSOL] + H+ [CCO-CYTOSOL]

3537. ABC-8-RXN-ATP/CPD-13395/WATER//ADP/CPD-13395/Pi/PROTON.45.
   ATP [CCO-CYTOSOL] + glycyl-L-asparagine [CCO-PERI-BAC] + H2O [CCO-CYTOSOL] => ADP [CCO-CYTOSOL] + glycyl-L-asparagine [CCO-CYTOSOL] + phosphate [CCO-CYTOSOL] + H+ [CCO-CYTOSOL]
   Genes: b3541 and b3540 and b3543 and b3542 and b3544

3538. 3.6.3.23-RXN-CPD-13395/ATP/WATER//CPD-13395/ADP/Pi/PROTON.45.
   glycyl-L-asparagine [CCO-EXTRACELLULAR] + ATP [CCO-CYTOSOL] + H2O [CCO-CYTOSOL] <=> glycyl-L-asparagine [CCO-CYTOSOL] + ADP [CCO-CYTOSOL] + phosphate [CCO-CYTOSOL] + H+ [CCO-CYTOSOL]

3539. ABC-8-RXN-ATP/CPD-13394/WATER//ADP/CPD-13394/Pi/PROTON.45.
   ATP [CCO-CYTOSOL] + glycyl-L-glutamine [CCO-PERI-BAC] + H2O [CCO-CYTOSOL] => ADP [CCO-CYTOSOL] + glycyl-L-glutamine [CCO-CYTOSOL] + phosphate [CCO-CYTOSOL] + H+ [CCO-CYTOSOL]
   Genes: b3541 and b3540 and b3543 and b3542 and b3544

3540. 3.6.3.23-RXN-CPD-13394/ATP/WATER//CPD-13394/ADP/Pi/PROTON.45.
   glycyl-L-glutamine [CCO-EXTRACELLULAR] + ATP [CCO-CYTOSOL] + H2O [CCO-CYTOSOL] <=> glycyl-L-glutamine [CCO-CYTOSOL] + ADP [CCO-CYTOSOL] + phosphate [CCO-CYTOSOL] + H+ [CCO-CYTOSOL]

3541. ABC-8-RXN-ATP/CPD-13393/WATER//ADP/CPD-13393/Pi/PROTON.45.
   ATP [CCO-CYTOSOL] + glycyl-L-methionine [CCO-PERI-BAC] + H2O [CCO-CYTOSOL] => ADP [CCO-CYTOSOL] + glycyl-L-methionine [CCO-CYTOSOL] + phosphate [CCO-CYTOSOL] + H+ [CCO-CYTOSOL]
   Genes: b3541 and b3540 and b3543 and b3542 and b3544

3542. 3.6.3.23-RXN-CPD-13393/ATP/WATER//CPD-13393/ADP/Pi/PROTON.45.
   glycyl-L-methionine [CCO-EXTRACELLULAR] + ATP [CCO-CYTOSOL] + H2O [CCO-CYTOSOL] <=> glycyl-L-methionine [CCO-CYTOSOL] + ADP [CCO-CYTOSOL] + phosphate [CCO-CYTOSOL] + H+ [CCO-CYTOSOL]

3543. ABC-8-RXN-ATP/CPD-13266/WATER//ADP/CPD-13266/Pi/PROTON.45.
   ATP [CCO-CYTOSOL] + N-acetyl-alpha-L-aspartyl-L-glutamate [CCO-PERI-BAC] + H2O [CCO-CYTOSOL] => ADP [CCO-CYTOSOL] + N-acetyl-alpha-L-aspartyl-L-glutamate [CCO-CYTOSOL] + phosphate [CCO-CYTOSOL] + H+ [CCO-CYTOSOL]
   Genes: b3541 and b3540 and b3543 and b3542 and b3544

3544. ABC-8-RXN-ATP/CPD-13261/WATER//ADP/CPD-13261/Pi/PROTON.45.
   ATP [CCO-CYTOSOL] + beta-homoalanine-beta-homoleucine [CCO-PERI-BAC] + H2O [CCO-CYTOSOL] => ADP [CCO-CYTOSOL] + beta-homoalanine-beta-homoleucine [CCO-CYTOSOL] + phosphate [CCO-CYTOSOL] + H+ [CCO-CYTOSOL]
   Genes: b3541 and b3540 and b3543 and b3542 and b3544

3545. 3.6.3.23-RXN-CPD-13261/ATP/WATER//CPD-13261/ADP/Pi/PROTON.45.
   beta-homoalanine-beta-homoleucine [CCO-EXTRACELLULAR] + ATP [CCO-CYTOSOL] + H2O [CCO-CYTOSOL] <=> beta-homoalanine-beta-homoleucine [CCO-CYTOSOL] + ADP [CCO-CYTOSOL] + phosphate [CCO-CYTOSOL] + H+ [CCO-CYTOSOL]

3546. ABC-8-RXN-ATP/CPD-13219/WATER//ADP/CPD-13219/Pi/PROTON.45.
   ATP [CCO-CYTOSOL] + L-glutamyl-L-glutamate [CCO-PERI-BAC] + H2O [CCO-CYTOSOL] => ADP [CCO-CYTOSOL] + L-glutamyl-L-glutamate [CCO-CYTOSOL] + phosphate [CCO-CYTOSOL] + H+ [CCO-CYTOSOL]
   Genes: b3541 and b3540 and b3543 and b3542 and b3544

3547. 3.6.3.23-RXN-CPD-13219/ATP/WATER//CPD-13219/ADP/Pi/PROTON.45.
   L-glutamyl-L-glutamate [CCO-EXTRACELLULAR] + ATP [CCO-CYTOSOL] + H2O [CCO-CYTOSOL] <=> L-glutamyl-L-glutamate [CCO-CYTOSOL] + ADP [CCO-CYTOSOL] + phosphate [CCO-CYTOSOL] + H+ [CCO-CYTOSOL]

3548. ABC-8-RXN-ATP/CPD-12607/WATER//ADP/CPD-12607/Pi/PROTON.45.
   ATP [CCO-CYTOSOL] + L-seryl-glycine [CCO-PERI-BAC] + H2O [CCO-CYTOSOL] => ADP [CCO-CYTOSOL] + L-seryl-glycine [CCO-CYTOSOL] + phosphate [CCO-CYTOSOL] + H+ [CCO-CYTOSOL]
   Genes: b3541 and b3540 and b3543 and b3542 and b3544

3549. 3.6.3.23-RXN-CPD-12607/ATP/WATER//CPD-12607/ADP/Pi/PROTON.45.
   L-seryl-glycine [CCO-EXTRACELLULAR] + ATP [CCO-CYTOSOL] + H2O [CCO-CYTOSOL] <=> L-seryl-glycine [CCO-CYTOSOL] + ADP [CCO-CYTOSOL] + phosphate [CCO-CYTOSOL] + H+ [CCO-CYTOSOL]

3550. ABC-8-RXN-ATP/CPD-12312/WATER//ADP/CPD-12312/Pi/PROTON.45.
   ATP [CCO-CYTOSOL] + glycyl-L-leucine [CCO-PERI-BAC] + H2O [CCO-CYTOSOL] => ADP [CCO-CYTOSOL] + glycyl-L-leucine [CCO-CYTOSOL] + phosphate [CCO-CYTOSOL] + H+ [CCO-CYTOSOL]
   Genes: b3541 and b3540 and b3543 and b3542 and b3544

3551. 3.6.3.23-RXN-CPD-12312/ATP/WATER//CPD-12312/ADP/Pi/PROTON.45.
   glycyl-L-leucine [CCO-EXTRACELLULAR] + ATP [CCO-CYTOSOL] + H2O [CCO-CYTOSOL] <=> glycyl-L-leucine [CCO-CYTOSOL] + ADP [CCO-CYTOSOL] + phosphate [CCO-CYTOSOL] + H+ [CCO-CYTOSOL]

3552. ABC-8-RXN-ATP/CPD-12186/WATER//ADP/CPD-12186/Pi/PROTON.45.
   ATP [CCO-CYTOSOL] + L-balenine [CCO-PERI-BAC] + H2O [CCO-CYTOSOL] => ADP [CCO-CYTOSOL] + L-balenine [CCO-CYTOSOL] + phosphate [CCO-CYTOSOL] + H+ [CCO-CYTOSOL]
   Genes: b3541 and b3540 and b3543 and b3542 and b3544

3553. 3.6.3.23-RXN-CPD-12186/ATP/WATER//CPD-12186/ADP/Pi/PROTON.45.
   L-balenine [CCO-EXTRACELLULAR] + ATP [CCO-CYTOSOL] + H2O [CCO-CYTOSOL] <=> L-balenine [CCO-CYTOSOL] + ADP [CCO-CYTOSOL] + phosphate [CCO-CYTOSOL] + H+ [CCO-CYTOSOL]

3554. ABC-8-RXN-ATP/CPD-12185/WATER//ADP/CPD-12185/Pi/PROTON.45.
   ATP [CCO-CYTOSOL] + homocarnosine [CCO-PERI-BAC] + H2O [CCO-CYTOSOL] => ADP [CCO-CYTOSOL] + homocarnosine [CCO-CYTOSOL] + phosphate [CCO-CYTOSOL] + H+ [CCO-CYTOSOL]
   Genes: b3541 and b3540 and b3543 and b3542 and b3544

3555. 3.6.3.23-RXN-CPD-12185/ATP/WATER//CPD-12185/ADP/Pi/PROTON.45.
   homocarnosine [CCO-EXTRACELLULAR] + ATP [CCO-CYTOSOL] + H2O [CCO-CYTOSOL] <=> homocarnosine [CCO-CYTOSOL] + ADP [CCO-CYTOSOL] + phosphate [CCO-CYTOSOL] + H+ [CCO-CYTOSOL]

3556. ABC-8-RXN-ATP/CPD-10814/WATER//ADP/CPD-10814/Pi/PROTON.45.
   ATP [CCO-CYTOSOL] + glycyl-L-proline [CCO-PERI-BAC] + H2O [CCO-CYTOSOL] => ADP [CCO-CYTOSOL] + glycyl-L-proline [CCO-CYTOSOL] + phosphate [CCO-CYTOSOL] + H+ [CCO-CYTOSOL]
   Genes: b3541 and b3540 and b3543 and b3542 and b3544

3557. 3.6.3.23-RXN-CPD-10814/ATP/WATER//CPD-10814/ADP/Pi/PROTON.45.
   glycyl-L-proline [CCO-EXTRACELLULAR] + ATP [CCO-CYTOSOL] + H2O [CCO-CYTOSOL] <=> glycyl-L-proline [CCO-CYTOSOL] + ADP [CCO-CYTOSOL] + phosphate [CCO-CYTOSOL] + H+ [CCO-CYTOSOL]

3558. ABC-8-RXN-ATP/CARNOSINE/WATER//ADP/CARNOSINE/Pi/PROTON.45.
   ATP [CCO-CYTOSOL] + carnosine [CCO-PERI-BAC] + H2O [CCO-CYTOSOL] => ADP [CCO-CYTOSOL] + carnosine [CCO-CYTOSOL] + phosphate [CCO-CYTOSOL] + H+ [CCO-CYTOSOL]
   Genes: b3541 and b3540 and b3543 and b3542 and b3544

3559. S-Adenosyl-L-methionine:carnosine N-methyltransferase, EC 2.1.1.22
   carnosine + S-adenosyl-L-methionine => H+ + S-adenosyl-L-homocysteine + anserine  (CCO-CYTOSOL)

3560. 3.6.3.23-RXN-CARNOSINE/ATP/WATER//CARNOSINE/ADP/Pi/PROTON.45.
   carnosine [CCO-EXTRACELLULAR] + ATP [CCO-CYTOSOL] + H2O [CCO-CYTOSOL] <=> carnosine [CCO-CYTOSOL] + ADP [CCO-CYTOSOL] + phosphate [CCO-CYTOSOL] + H+ [CCO-CYTOSOL]

3561. ABC-8-RXN-ATP/ALA-GLY/WATER//ADP/ALA-GLY/Pi/PROTON.41.
   ATP [CCO-CYTOSOL] + L-alanyl-glycine [CCO-PERI-BAC] + H2O [CCO-CYTOSOL] => ADP [CCO-CYTOSOL] + L-alanyl-glycine [CCO-CYTOSOL] + phosphate [CCO-CYTOSOL] + H+ [CCO-CYTOSOL]
   Genes: b3541 and b3540 and b3543 and b3542 and b3544

3562. 3.6.3.23-RXN-ALA-GLY/ATP/WATER//ALA-GLY/ADP/Pi/PROTON.41.
   L-alanyl-glycine [CCO-EXTRACELLULAR] + ATP [CCO-CYTOSOL] + H2O [CCO-CYTOSOL] <=> L-alanyl-glycine [CCO-CYTOSOL] + ADP [CCO-CYTOSOL] + phosphate [CCO-CYTOSOL] + H+ [CCO-CYTOSOL]

3563. ABC-8-RXN-ATP/CPD-13390/WATER//ADP/CPD-13390/Pi/PROTON.45.
   ATP [CCO-CYTOSOL] + L-methionyl-L-alanine dipeptide [CCO-PERI-BAC] + H2O [CCO-CYTOSOL] => ADP [CCO-CYTOSOL] + L-methionyl-L-alanine dipeptide [CCO-CYTOSOL] + phosphate [CCO-CYTOSOL] + H+ [CCO-CYTOSOL]
   Genes: b3541 and b3540 and b3543 and b3542 and b3544

3564. 3.6.3.23-RXN-CPD-13390/ATP/WATER//CPD-13390/ADP/Pi/PROTON.45.
   L-methionyl-L-alanine dipeptide [CCO-EXTRACELLULAR] + ATP [CCO-CYTOSOL] + H2O [CCO-CYTOSOL] <=> L-methionyl-L-alanine dipeptide [CCO-CYTOSOL] + ADP [CCO-CYTOSOL] + phosphate [CCO-CYTOSOL] + H+ [CCO-CYTOSOL]

3565. ABC-8-RXN-ATP/D-ALA-D-ALA/WATER//ADP/D-ALA-D-ALA/Pi/PROTON.49.
   ATP [CCO-CYTOSOL] + D-alanyl-D-alanine [CCO-PERI-BAC] + H2O [CCO-CYTOSOL] => ADP [CCO-CYTOSOL] + D-alanyl-D-alanine [CCO-CYTOSOL] + phosphate [CCO-CYTOSOL] + H+ [CCO-CYTOSOL]
   Genes: b3541 and b3540 and b3543 and b3542 and b3544

3566. 3.6.3.23-RXN-D-ALA-D-ALA/ATP/WATER//D-ALA-D-ALA/ADP/Pi/PROTON.49.
   D-alanyl-D-alanine [CCO-EXTRACELLULAR] + ATP [CCO-CYTOSOL] + H2O [CCO-CYTOSOL] <=> D-alanyl-D-alanine [CCO-CYTOSOL] + ADP [CCO-CYTOSOL] + phosphate [CCO-CYTOSOL] + H+ [CCO-CYTOSOL]

3567. ABC-8-RXN-ATP/CPD-12249/WATER//ADP/CPD-12249/Pi/PROTON.45.
   ATP [CCO-CYTOSOL] + D-alanyl-D-serine [CCO-PERI-BAC] + H2O [CCO-CYTOSOL] => ADP [CCO-CYTOSOL] + D-alanyl-D-serine [CCO-CYTOSOL] + phosphate [CCO-CYTOSOL] + H+ [CCO-CYTOSOL]
   Genes: b3541 and b3540 and b3543 and b3542 and b3544

3568. 3.6.3.23-RXN-CPD-12249/ATP/WATER//CPD-12249/ADP/Pi/PROTON.45.
   D-alanyl-D-serine [CCO-EXTRACELLULAR] + ATP [CCO-CYTOSOL] + H2O [CCO-CYTOSOL] <=> D-alanyl-D-serine [CCO-CYTOSOL] + ADP [CCO-CYTOSOL] + phosphate [CCO-CYTOSOL] + H+ [CCO-CYTOSOL]

3569. ABC-8-RXN-ATP/CPD-17416/WATER//ADP/CPD-17416/Pi/PROTON.45.
   ATP [CCO-CYTOSOL] + cyclo(L-tyrosyl-L-phenylalanyl) [CCO-PERI-BAC] + H2O [CCO-CYTOSOL] => ADP [CCO-CYTOSOL] + cyclo(L-tyrosyl-L-phenylalanyl) [CCO-CYTOSOL] + phosphate [CCO-CYTOSOL] + H+ [CCO-CYTOSOL]
   Genes: b3541 and b3540 and b3543 and b3542 and b3544

3570. 3.6.3.23-RXN-CPD-17416/ATP/WATER//CPD-17416/ADP/Pi/PROTON.45.
   cyclo(L-tyrosyl-L-phenylalanyl) [CCO-EXTRACELLULAR] + ATP [CCO-CYTOSOL] + H2O [CCO-CYTOSOL] <=> cyclo(L-tyrosyl-L-phenylalanyl) [CCO-CYTOSOL] + ADP [CCO-CYTOSOL] + phosphate [CCO-CYTOSOL] + H+ [CCO-CYTOSOL]

3571. ABC-8-RXN-ATP/CPD-17356/WATER//ADP/CPD-17356/Pi/PROTON.45.
   ATP [CCO-CYTOSOL] + 6-hydroxy-deoxybrevianamide E [CCO-PERI-BAC] + H2O [CCO-CYTOSOL] => ADP [CCO-CYTOSOL] + 6-hydroxy-deoxybrevianamide E [CCO-CYTOSOL] + phosphate [CCO-CYTOSOL] + H+ [CCO-CYTOSOL]
   Genes: b3541 and b3540 and b3543 and b3542 and b3544

3572. 3.6.3.23-RXN-CPD-17356/ATP/WATER//CPD-17356/ADP/Pi/PROTON.45.
   6-hydroxy-deoxybrevianamide E [CCO-EXTRACELLULAR] + ATP [CCO-CYTOSOL] + H2O [CCO-CYTOSOL] <=> 6-hydroxy-deoxybrevianamide E [CCO-CYTOSOL] + ADP [CCO-CYTOSOL] + phosphate [CCO-CYTOSOL] + H+ [CCO-CYTOSOL]

3573. ABC-8-RXN-ATP/CPD-17043/WATER//ADP/CPD-17043/Pi/PROTON.45.
   ATP [CCO-CYTOSOL] + cyclo(L-Phe-L-Ser) [CCO-PERI-BAC] + H2O [CCO-CYTOSOL] => ADP [CCO-CYTOSOL] + cyclo(L-Phe-L-Ser) [CCO-CYTOSOL] + phosphate [CCO-CYTOSOL] + H+ [CCO-CYTOSOL]
   Genes: b3541 and b3540 and b3543 and b3542 and b3544

3574. 3.6.3.23-RXN-CPD-17043/ATP/WATER//CPD-17043/ADP/Pi/PROTON.45.
   cyclo(L-Phe-L-Ser) [CCO-EXTRACELLULAR] + ATP [CCO-CYTOSOL] + H2O [CCO-CYTOSOL] <=> cyclo(L-Phe-L-Ser) [CCO-CYTOSOL] + ADP [CCO-CYTOSOL] + phosphate [CCO-CYTOSOL] + H+ [CCO-CYTOSOL]

3575. ABC-8-RXN-ATP/CPD-16654/WATER//ADP/CPD-16654/Pi/PROTON.45.
   ATP [CCO-CYTOSOL] + phomamide [CCO-PERI-BAC] + H2O [CCO-CYTOSOL] => ADP [CCO-CYTOSOL] + phomamide [CCO-CYTOSOL] + phosphate [CCO-CYTOSOL] + H+ [CCO-CYTOSOL]
   Genes: b3541 and b3540 and b3543 and b3542 and b3544

3576. ABC-8-RXN-ATP/CPD-16652/WATER//ADP/CPD-16652/Pi/PROTON.45.
   ATP [CCO-CYTOSOL] + cyclo-L-tyrosyl-L-seryl [CCO-PERI-BAC] + H2O [CCO-CYTOSOL] => ADP [CCO-CYTOSOL] + cyclo-L-tyrosyl-L-seryl [CCO-CYTOSOL] + phosphate [CCO-CYTOSOL] + H+ [CCO-CYTOSOL]
   Genes: b3541 and b3540 and b3543 and b3542 and b3544

3577. 3.6.3.23-RXN-CPD-16652/ATP/WATER//CPD-16652/ADP/Pi/PROTON.45.
   cyclo-L-tyrosyl-L-seryl [CCO-EXTRACELLULAR] + ATP [CCO-CYTOSOL] + H2O [CCO-CYTOSOL] <=> cyclo-L-tyrosyl-L-seryl [CCO-CYTOSOL] + ADP [CCO-CYTOSOL] + phosphate [CCO-CYTOSOL] + H+ [CCO-CYTOSOL]

3578. ABC-8-RXN-ATP/CPD-15273/WATER//ADP/CPD-15273/Pi/PROTON.45.
   ATP [CCO-CYTOSOL] + deoxybrevianamide E [CCO-PERI-BAC] + H2O [CCO-CYTOSOL] => ADP [CCO-CYTOSOL] + deoxybrevianamide E [CCO-CYTOSOL] + phosphate [CCO-CYTOSOL] + H+ [CCO-CYTOSOL]
   Genes: b3541 and b3540 and b3543 and b3542 and b3544

3579. 3.6.3.23-RXN-CPD-15273/ATP/WATER//CPD-15273/ADP/Pi/PROTON.45.
   deoxybrevianamide E [CCO-EXTRACELLULAR] + ATP [CCO-CYTOSOL] + H2O [CCO-CYTOSOL] <=> deoxybrevianamide E [CCO-CYTOSOL] + ADP [CCO-CYTOSOL] + phosphate [CCO-CYTOSOL] + H+ [CCO-CYTOSOL]

3580. ABC-8-RXN-ATP/CPD-15265/WATER//ADP/CPD-15265/Pi/PROTON.45.
   ATP [CCO-CYTOSOL] + brevianamide F [CCO-PERI-BAC] + H2O [CCO-CYTOSOL] => ADP [CCO-CYTOSOL] + brevianamide F [CCO-CYTOSOL] + phosphate [CCO-CYTOSOL] + H+ [CCO-CYTOSOL]
   Genes: b3541 and b3540 and b3543 and b3542 and b3544

3581. 3.6.3.23-RXN-CPD-15265/ATP/WATER//CPD-15265/ADP/Pi/PROTON.45.
   brevianamide F [CCO-EXTRACELLULAR] + ATP [CCO-CYTOSOL] + H2O [CCO-CYTOSOL] <=> brevianamide F [CCO-CYTOSOL] + ADP [CCO-CYTOSOL] + phosphate [CCO-CYTOSOL] + H+ [CCO-CYTOSOL]

3582. ABC-8-RXN-ATP/CPD-15210/WATER//ADP/CPD-15210/Pi/PROTON.45.
   ATP [CCO-CYTOSOL] + cyclo(L-leucyl-L-leucyl) [CCO-PERI-BAC] + H2O [CCO-CYTOSOL] => ADP [CCO-CYTOSOL] + cyclo(L-leucyl-L-leucyl) [CCO-CYTOSOL] + phosphate [CCO-CYTOSOL] + H+ [CCO-CYTOSOL]
   Genes: b3541 and b3540 and b3543 and b3542 and b3544

3583. 3.6.3.23-RXN-CPD-15210/ATP/WATER//CPD-15210/ADP/Pi/PROTON.45.
   cyclo(L-leucyl-L-leucyl) [CCO-EXTRACELLULAR] + ATP [CCO-CYTOSOL] + H2O [CCO-CYTOSOL] <=> cyclo(L-leucyl-L-leucyl) [CCO-CYTOSOL] + ADP [CCO-CYTOSOL] + phosphate [CCO-CYTOSOL] + H+ [CCO-CYTOSOL]

3584. ABC-8-RXN-ATP/CPD-15209/WATER//ADP/CPD-15209/Pi/PROTON.45.
   ATP [CCO-CYTOSOL] + cyclo-L-tyrosyl-L-tyrosyl [CCO-PERI-BAC] + H2O [CCO-CYTOSOL] => ADP [CCO-CYTOSOL] + cyclo-L-tyrosyl-L-tyrosyl [CCO-CYTOSOL] + phosphate [CCO-CYTOSOL] + H+ [CCO-CYTOSOL]
   Genes: b3541 and b3540 and b3543 and b3542 and b3544

3585. 3.6.3.23-RXN-CPD-15209/ATP/WATER//CPD-15209/ADP/Pi/PROTON.45.
   cyclo-L-tyrosyl-L-tyrosyl [CCO-EXTRACELLULAR] + ATP [CCO-CYTOSOL] + H2O [CCO-CYTOSOL] <=> cyclo-L-tyrosyl-L-tyrosyl [CCO-CYTOSOL] + ADP [CCO-CYTOSOL] + phosphate [CCO-CYTOSOL] + H+ [CCO-CYTOSOL]

3586. ABC-8-RXN-ATP/CPD-15207/WATER//ADP/CPD-15207/Pi/PROTON.45.
   ATP [CCO-CYTOSOL] + cyclo[(Z)-alpha,beta-didehydrophenylalanyl-L-leucyl] [CCO-PERI-BAC] + H2O [CCO-CYTOSOL] => ADP [CCO-CYTOSOL] + cyclo[(Z)-alpha,beta-didehydrophenylalanyl-L-leucyl] [CCO-CYTOSOL] + phosphate [CCO-CYTOSOL] + H+ [CCO-CYTOSOL]
   Genes: b3541 and b3540 and b3543 and b3542 and b3544

3587. 3.6.3.23-RXN-CPD-15207/ATP/WATER//CPD-15207/ADP/Pi/PROTON.45.
   cyclo[(Z)-alpha,beta-didehydrophenylalanyl-L-leucyl] [CCO-EXTRACELLULAR] + ATP [CCO-CYTOSOL] + H2O [CCO-CYTOSOL] <=> cyclo[(Z)-alpha,beta-didehydrophenylalanyl-L-leucyl] [CCO-CYTOSOL] + ADP [CCO-CYTOSOL] + phosphate [CCO-CYTOSOL] + H+ [CCO-CYTOSOL]

3588. RXN-14309
   cyclo[(Z)-alpha,beta-didehydrophenylalanyl-L-leucyl] + oxygen => albonoursin + hydrogen peroxide  (CCO-CYTOSOL)

3589. ABC-8-RXN-ATP/CPD-15206/WATER//ADP/CPD-15206/Pi/PROTON.45.
   ATP [CCO-CYTOSOL] + cyclo(L-leucyl-L-phenylalanyl) [CCO-PERI-BAC] + H2O [CCO-CYTOSOL] => ADP [CCO-CYTOSOL] + cyclo(L-leucyl-L-phenylalanyl) [CCO-CYTOSOL] + phosphate [CCO-CYTOSOL] + H+ [CCO-CYTOSOL]
   Genes: b3541 and b3540 and b3543 and b3542 and b3544

3590. RXN-14310, EC 1.3.3.13
   cyclo(L-leucyl-L-phenylalanyl) + 2 oxygen => albonoursin + 2 hydrogen peroxide  (CCO-CYTOSOL)

3591. 3.6.3.23-RXN-CPD-15206/ATP/WATER//CPD-15206/ADP/Pi/PROTON.45.
   cyclo(L-leucyl-L-phenylalanyl) [CCO-EXTRACELLULAR] + ATP [CCO-CYTOSOL] + H2O [CCO-CYTOSOL] <=> cyclo(L-leucyl-L-phenylalanyl) [CCO-CYTOSOL] + ADP [CCO-CYTOSOL] + phosphate [CCO-CYTOSOL] + H+ [CCO-CYTOSOL]

3592. RXN-14308
   cyclo(L-leucyl-L-phenylalanyl) + oxygen => cyclo[(Z)-alpha,beta-didehydrophenylalanyl-L-leucyl] + hydrogen peroxide  (CCO-CYTOSOL)

3593. ABC-8-RXN-ATP/CPD-13788/WATER//ADP/CPD-13788/Pi/PROTON.45.
   ATP [CCO-CYTOSOL] + gamma-L-glutamyl-Se-methyl-L-selenocysteine [CCO-PERI-BAC] + H2O [CCO-CYTOSOL] => ADP [CCO-CYTOSOL] + gamma-L-glutamyl-Se-methyl-L-selenocysteine [CCO-CYTOSOL] + phosphate [CCO-CYTOSOL] + H+ [CCO-CYTOSOL]
   Genes: b3541 and b3540 and b3543 and b3542 and b3544

3594. 3.6.3.23-RXN-CPD-13788/ATP/WATER//CPD-13788/ADP/Pi/PROTON.45.
   gamma-L-glutamyl-Se-methyl-L-selenocysteine [CCO-EXTRACELLULAR] + ATP [CCO-CYTOSOL] + H2O [CCO-CYTOSOL] <=> gamma-L-glutamyl-Se-methyl-L-selenocysteine [CCO-CYTOSOL] + ADP [CCO-CYTOSOL] + phosphate [CCO-CYTOSOL] + H+ [CCO-CYTOSOL]

3595. ABC-8-RXN-ATP/L-GAMMA-GLUTAMYLCYSTEINE/WATER//ADP/L-GAMMA-GLUTAMYLCYSTEINE/Pi/PROTON.75.
   ATP [CCO-CYTOSOL] + gamma-L-glutamyl-L-cysteine [CCO-PERI-BAC] + H2O [CCO-CYTOSOL] => ADP [CCO-CYTOSOL] + gamma-L-glutamyl-L-cysteine [CCO-CYTOSOL] + phosphate [CCO-CYTOSOL] + H+ [CCO-CYTOSOL]
   Genes: b3541 and b3540 and b3543 and b3542 and b3544

3596. 3.6.3.23-RXN-L-GAMMA-GLUTAMYLCYSTEINE/ATP/WATER//L-GAMMA-GLUTAMYLCYSTEINE/ADP/Pi/PROTON.75.
   gamma-L-glutamyl-L-cysteine [CCO-EXTRACELLULAR] + ATP [CCO-CYTOSOL] + H2O [CCO-CYTOSOL] <=> gamma-L-glutamyl-L-cysteine [CCO-CYTOSOL] + ADP [CCO-CYTOSOL] + phosphate [CCO-CYTOSOL] + H+ [CCO-CYTOSOL]

3597. RXN-17925
   ATP + an [RNA ligase]-L-lysine => a [DNA ligase]-N6-(5'-adenylyl)-L-lysine + diphosphate + H+  (CCO-CYTOSOL)
   Genes: (G-44617) or (MTH_1221)

3598. RXN-14660, EC 2.1.1.-
   S-adenosyl-L-methionine + 8-hydroxy-7-methoxy-flavone => H+ + S-adenosyl-L-homocysteine + 7,8-dimethoxy-flavone  (CCO-CYTOSOL)
   Genes: G-16063

3599. silver transport out via proton antiport
   H+ [CCO-PERI-BAC] + Ag+ [CCO-CYTOSOL] => H+ [CCO-CYTOSOL] + Ag+ [CCO-EXTRACELLULAR]
   Genes: b0572 and b0574 and b0573 and b0575

3600. (2E,6E)-farnesyl-diphosphate diphosphate-lyase (cyclizing, alpha-muurolene-forming), EC 4.2.3.125
   (2E,6E)-farnesyl diphosphate => (+)-alpha-muurolene + diphosphate  (CCO-CYTOSOL)

3601. 2.4.1.40-RXN
   UDP-N-acetyl-D-galactosamine + a glycoprotein-alpha-L-fucosyl-(1,2)-D-galactose <=> a [glycoprotein]-N-acetyl-alpha-D-galactosaminyl-(1,3)-[alpha-L-fucosyl-(1,2)]-D-galactose + UDP + H+  (CCO-CYTOSOL)

3602. RXN-14208, EC 3.6.1.5
   dGTP + 2 H2O => dGMP + 2 phosphate + 2 H+  (CCO-CYTOSOL)
   Genes: (HS00665) or (HS06471) or (BSU30630) or (YER005W) or (G-14687) or (G-14688) or (G-14689)

3603. Acetoin:NAD+ oxidoreductase, EC 1.1.1.-
   diacetyl + NADH + H+ => acetoin + NAD+  (CCO-CYTOSOL)
   Genes: G-6731

3604. rxn07850
   N6-(delta2-isopentenyl)-adenosine 5'-triphosphate + H2O <=> 2 H+ + N6-(delta2-isopentenyl)-adenosine 5'-diphosphate + phosphate  (CCO-CYTOSOL)

3605. rxn07851
   N6-(delta2-isopentenyl)-adenosine 5'-diphosphate + H2O <=> H+ + N6-(delta2-isopentenyl)-adenosine 5'-monophosphate + phosphate  (CCO-CYTOSOL)

3606. (3S)-2,3-epoxy-2,3-dihydrosqualene mutase (cyclizing, alpha-seco-amyrin-forming), EC 5.4.99.52
   (3S)-2,3-epoxy-2,3-dihydrosqualene <=> alpha-seco-amyrin  (CCO-CYTOSOL)
   Genes: AT1G78500

3607. RXN-15095, EC 2.7.1.201
   an [HPr protein]-Npi-phospho-L-histidine [CCO-IN] + trehalose [CCO-OUT] => D-trehalose 6-phosphate [CCO-IN] + an [HPr]-L-histidine [CCO-IN]

3608. RXN-15095-Hpr-pi-phospho-L-histidines/CPD-15990//TREHALOSE-6P/Hpr-Histidine.66., EC 2.7.1.201
   an [HPr protein]-Npi-phospho-L-histidine [CCO-IN] + trehalose [CCO-OUT] => alpha,alpha-trehalose 6-phosphate [CCO-IN] + an [HPr]-L-histidine [CCO-IN]

3609. RXN-15095-Hpr-pi-phospho-L-histidines/CPD-15990//CPD-16162/Hpr-Histidine.63., EC 2.7.1.201
   an [HPr protein]-Npi-phospho-L-histidine [CCO-IN] + trehalose [CCO-OUT] => alpha,beta-trehalose 6-phosphate [CCO-IN] + an [HPr]-L-histidine [CCO-IN]

3610. 1,2-propanediol:NADP+ oxidoreductase, EC 1.1.1.55
   NADP+ + (S)-propane-1,2-diol <=> H+ + NADPH + (S)-lactaldehyde  (CCO-CYTOSOL)
   Genes: (b3011) or (b0493) or (b4269) or (b0325)

3611. xylitol:NAD oxidoreductase, EC 1.1.1.15
   xylitol + NAD+ <=> L-xylulose + NADH + H+  (CCO-CYTOSOL)
   Genes: (AT5G51970) or ()

3612. (+)-camphor 6-exo-hydroxylase, EC 1.14.13.161
   (+)-camphor + NADPH + H+ + oxygen => (+)-6-exo-hydroxycamphor + NADP+ + H2O  (CCO-CYTOSOL)

3613. TRANS-RXN0-258.cp
   H+ [CCO-PERI-BAC] + N-acetyl-beta-D-glucosamine(anhydrous)-N-acetylmuramate [CCO-PERI-BAC] => H+ [CCO-CYTOSOL] + N-acetyl-beta-D-glucosamine(anhydrous)-N-acetylmuramate [CCO-CYTOSOL]
   Genes: b0433

3614. reactive-black-5:hydrogen-peroxide oxidoreductase, EC 1.11.1.16
   reduced reactive black 5 + hydrogen peroxide <=> oxidized reactive black 5 + 2 H2O  (CCO-CYTOSOL)

3615. 3.5.5.6-RXN
   2 H2O + 3,5-dibromo-4-hydroxybenzonitrile <=> ammonium + 3,5-dibromo-4-hydroxybenzoate  (CCO-CYTOSOL)

3616. RXN-17545
   butachlor + H2O <=> alachlor + 1-propanol  (CCO-CYTOSOL)

3617. ALCOHOL-OXIDASE-RXN-PROPANOL/OXYGEN-MOLECULE//HYDROGEN-PEROXIDE/CPD-665.52., EC 1.1.3.13
   1-propanol + oxygen => hydrogen peroxide + 1-propanal  (CCO-CYTOSOL)
   Genes: G-10011

3618. 4-Hydroxy-3-hexanone propanal-lyase, EC 4.1.2.35
   2 1-propanal <=> 4-hydroxyhexan-3-one  (CCO-CYTOSOL)

3619. Transport of p-aminobenzoyl glutamate
   p-aminobenzoyl glutamate [CCO-PERI-BAC] + H+ [CCO-PERI-BAC] => p-aminobenzoyl glutamate [CCO-CYTOSOL] + H+ [CCO-CYTOSOL]
   Genes: b1336

3620. LONG-CHAIN-ALCOHOL-OXIDASE-RXN-CPD-7845/OXYGEN-MOLECULE//CPD-7879/HYDROGEN-PEROXIDE.53., EC 1.1.3.20
   1-docosanol + oxygen => docosanal + hydrogen peroxide  (CCO-CYTOSOL)
   Genes: AT3G23410

3621. LONG-CHAIN-ALCOHOL-OXIDASE-RXN-CPD-7875/OXYGEN-MOLECULE//CPD-7886/HYDROGEN-PEROXIDE.53., EC 1.1.3.20
   1-tetradecanol + oxygen => tetradecanal + hydrogen peroxide  (CCO-CYTOSOL)
   Genes: AT3G23410

3622. 2.5.1.69-RXN
   2 dimethylallyl diphosphate <=> diphosphate + lavandulyl diphosphate  (CCO-CYTOSOL)

3623. 3-(2-Hydroxyphenyl)propanoate:NAD+ oxidoreductase, EC 1.3.1.11
   melilotate + NAD+ <=> H+ + NADH + 2-coumarate  (CCO-CYTOSOL)

3624. RXN-13398, EC 1.14.13.122
   chlorophyllide a + 2 oxygen + 2 NADPH + 2 H+ => chlorophyllide b + 3 H2O + 2 NADP+  (CCO-CYTOSOL)
   Genes: AT1G44446

3625. 3.6.3.19-RXN
   maltose [CCO-EXTRACELLULAR] + ATP [CCO-CYTOSOL] + H2O [CCO-CYTOSOL] => maltose [CCO-CYTOSOL] + ADP [CCO-CYTOSOL] + phosphate [CCO-CYTOSOL] + H+ [CCO-CYTOSOL]

3626. 3.6.3.19-RXN-ALPHA-MALTOSE/ATP/WATER//ALPHA-MALTOSE/ADP/Pi/PROTON.53.
   alpha-maltose [CCO-EXTRACELLULAR] + ATP [CCO-CYTOSOL] + H2O [CCO-CYTOSOL] => alpha-maltose [CCO-CYTOSOL] + ADP [CCO-CYTOSOL] + phosphate [CCO-CYTOSOL] + H+ [CCO-CYTOSOL]

3627. 3.6.3.19-RXN-ALPHA-MALTOSE/ATP/WATER//CPD-15717/ADP/Pi/PROTON.49.
   alpha-maltose [CCO-EXTRACELLULAR] + ATP [CCO-CYTOSOL] + H2O [CCO-CYTOSOL] => beta-maltose [CCO-CYTOSOL] + ADP [CCO-CYTOSOL] + phosphate [CCO-CYTOSOL] + H+ [CCO-CYTOSOL]

3628. 3.6.3.19-RXN-ALPHA-MALTOSE/ATP/WATER//MALTOSE/ADP/Pi/PROTON.47.
   alpha-maltose [CCO-EXTRACELLULAR] + ATP [CCO-CYTOSOL] + H2O [CCO-CYTOSOL] => maltose [CCO-CYTOSOL] + ADP [CCO-CYTOSOL] + phosphate [CCO-CYTOSOL] + H+ [CCO-CYTOSOL]

3629. 3.6.3.19-RXN-CPD-15717/ATP/WATER//ALPHA-MALTOSE/ADP/Pi/PROTON.49.
   beta-maltose [CCO-EXTRACELLULAR] + ATP [CCO-CYTOSOL] + H2O [CCO-CYTOSOL] => alpha-maltose [CCO-CYTOSOL] + ADP [CCO-CYTOSOL] + phosphate [CCO-CYTOSOL] + H+ [CCO-CYTOSOL]

3630. 3.6.3.19-RXN-CPD-15717/ATP/WATER//CPD-15717/ADP/Pi/PROTON.45.
   beta-maltose [CCO-EXTRACELLULAR] + ATP [CCO-CYTOSOL] + H2O [CCO-CYTOSOL] => beta-maltose [CCO-CYTOSOL] + ADP [CCO-CYTOSOL] + phosphate [CCO-CYTOSOL] + H+ [CCO-CYTOSOL]

3631. 3.6.3.19-RXN-CPD-15717/ATP/WATER//MALTOSE/ADP/Pi/PROTON.43.
   beta-maltose [CCO-EXTRACELLULAR] + ATP [CCO-CYTOSOL] + H2O [CCO-CYTOSOL] => maltose [CCO-CYTOSOL] + ADP [CCO-CYTOSOL] + phosphate [CCO-CYTOSOL] + H+ [CCO-CYTOSOL]

3632. 3.6.3.19-RXN-MALTOSE/ATP/WATER//ALPHA-MALTOSE/ADP/Pi/PROTON.47.
   maltose [CCO-EXTRACELLULAR] + ATP [CCO-CYTOSOL] + H2O [CCO-CYTOSOL] => alpha-maltose [CCO-CYTOSOL] + ADP [CCO-CYTOSOL] + phosphate [CCO-CYTOSOL] + H+ [CCO-CYTOSOL]

3633. 3.6.3.19-RXN-MALTOSE/ATP/WATER//CPD-15717/ADP/Pi/PROTON.43.
   maltose [CCO-EXTRACELLULAR] + ATP [CCO-CYTOSOL] + H2O [CCO-CYTOSOL] => beta-maltose [CCO-CYTOSOL] + ADP [CCO-CYTOSOL] + phosphate [CCO-CYTOSOL] + H+ [CCO-CYTOSOL]

3634. 3.6.3.19-RXN-MALTOSE/ATP/WATER//MALTOSE/ADP/Pi/PROTON.41.
   maltose [CCO-EXTRACELLULAR] + ATP [CCO-CYTOSOL] + H2O [CCO-CYTOSOL] => maltose [CCO-CYTOSOL] + ADP [CCO-CYTOSOL] + phosphate [CCO-CYTOSOL] + H+ [CCO-CYTOSOL]

3635. RXN-15171, EC 2.7.1.204
   an [HPr protein]-Npi-phospho-L-histidine [CCO-IN] + beta-D-galactose [CCO-OUT] => beta-D-galactose 6-phosphate [CCO-IN] + an [HPr]-L-histidine [CCO-IN]

3636. acetylmaltose export
   1-O-acetyl-alpha-maltose [CCO-CYTOSOL] => 1-O-acetyl-alpha-maltose [CCO-EXTRACELLULAR]

3637. 3.6.3.35-RXN
   Mn2+ [CCO-EXTRACELLULAR] + ATP [CCO-CYTOSOL] + H2O [CCO-CYTOSOL] <=> Mn2+ [CCO-CYTOSOL] + ADP [CCO-CYTOSOL] + phosphate [CCO-CYTOSOL] + H+ [CCO-CYTOSOL]

3638. RXN-18155
   4 Mn2+ + 2 hydrogen peroxide + oxygen + 2 H2O => 4 MnO2 + 8 H+  (CCO-CYTOSOL)
   Genes: (G-10927) or (SI859A1_02124) or (G-12158) or (PputGB1_3353)

3639. manganese transport in via permease (no H+)
   Mn2+ [CCO-CYTOSOL] => Mn2+ [CCO-PERI-BAC]
   Genes: b1821

3640. manganese transport in via proton symport
   Mn2+ [CCO-PERI-BAC] + H+ [CCO-PERI-BAC] => Mn2+ [CCO-CYTOSOL] + H+ [CCO-CYTOSOL]
   Genes: b2392

3641. RXN-18154
   4 Mn2+ + 2 oxygen + 4 H2O => 4 MnO2 + 8 H+  (CCO-CYTOSOL)
   Genes: (PputGB1_2447) or (G-12162) or (G-12160) or (G-12161) or (G-17990) or (SI859A1_02135) or (PputGB1_2665)

3642. manganese transport in via permease (no H+)
   Mn2+ [CCO-PERI-BAC] => Mn2+ [CCO-CYTOSOL]
   Genes: b3040

3643. (5Z,13E)-(15S)-9alpha,11alpha,15-trihydroxyprosta-5,13-, EC 1.1.1.189
   prostaglandin F2alpha + NADP+ <=> NADPH + prostaglandin E2 + H+  (CCO-CYTOSOL)

3644. 1.1.1.141-RXN
   prostaglandin E2 + NAD+ <=> H+ + NADH + 15-dehydro-prostaglandin E2  (CCO-CYTOSOL)

3645. 15-OXOPROSTAGLANDIN-13-REDUCTASE-RXN-ALPHA-HYDROXY-915-DIOXOPROSTANOATE/NAD//HYDROXY-915-DIOXOPROSTA-13-ENOATE/NADH/PROTON.86., EC 1.3.1.48
   (5Z)-(15S)-11-alpha-hydroxy-9,15-dioxoprostanoate + NAD+ <=> 15-dehydro-prostaglandin E2 + NADH + H+  (CCO-CYTOSOL)

3646. 15-OXOPROSTAGLANDIN-13-REDUCTASE-RXN-ALPHA-HYDROXY-915-DIOXOPROSTANOATE/NADP//HYDROXY-915-DIOXOPROSTA-13-ENOATE/NADPH/PROTON.88., EC 1.3.1.48
   (5Z)-(15S)-11-alpha-hydroxy-9,15-dioxoprostanoate + NADP+ <=> 15-dehydro-prostaglandin E2 + NADPH + H+  (CCO-CYTOSOL)

3647. RXN-12430, EC 3.1.1.32
   1-palmitoyl-2-linoleoyl-phosphatidylcholine + H2O => 1-18:2-lysophosphatidylcholine + palmitate + H+  (CCO-CYTOSOL)
   Genes: (AT4G18550) or (AT4G37070) or (AT2G06925) or (AT4G29460) or (HS04039)

3648. 3.6.3.53-RXN
   Ag+ [CCO-CYTOSOL] + ATP [CCO-CYTOSOL] + H2O [CCO-CYTOSOL] => Ag+ [CCO-EXTRACELLULAR] + ADP [CCO-CYTOSOL] + phosphate [CCO-CYTOSOL] + H+ [CCO-CYTOSOL]

3649. RXN-18075, EC 4.3.99.-
   2'-deoxymugineate + H2O => avenate A  (CCO-CYTOSOL)

3650. RXN-12452
   7(8) 7'(8')-tetrahydrojusticidin B + NAD+ <=> 7(8)-dihydrojusticidin B + NADH + H+  (CCO-CYTOSOL)

3651. RXN-12453
   7(8)-dihydrojusticidin B + NAD+ <=> justicidin B + NADH + H+  (CCO-CYTOSOL)

3652. (S)-2-hydroxy-2-phenylacetate,tetrahydrobiopterin:oxygen oxidoreductase (4-hydroxylating), EC 1.14.16.6
   tetrahydrobiopterin + (S)-mandelate + oxygen => 7,8-dihydrobiopterin + (S)-4-hydroxymandelate + H2O  (CCO-CYTOSOL)

3653. (S)-4-hydroxymandelate:oxygen 1-oxidoreductase, EC 1.1.3.46
   (S)-4-hydroxymandelate + oxygen => 2-(4-hydroxyphenyl)-2-oxoacetate + hydrogen peroxide  (CCO-CYTOSOL)

3654. 4-HYDROXYMANDELATE-OXIDASE-RXN, EC 1.1.3.19
   (S)-4-hydroxymandelate + oxygen + H+ => 4-hydroxybenzaldehyde + CO2 + hydrogen peroxide  (CCO-CYTOSOL)

3655. scyllo-inositol:NADP+ oxidoreductase, EC 1.1.1.371
   scyllo-inositol + NADP+ <=> scyllo-inosose + NADPH + H+  (CCO-CYTOSOL)
   Genes: BSU33530

3656. Tetrahydroxypteridine lyase (isomerizing), EC 5.5.1.3
   tetrahydroxypteridine <=> H+ + xanthine-8-carboxylate  (CCO-CYTOSOL)

3657. (+)-alpha-terpineol synthase, EC 4.2.3.112
   geranyl diphosphate + H2O => (+)-alpha-terpineol + diphosphate  (CCO-CYTOSOL)

3658. S-Adenosyl-L-methionine:pyridine N-methyltransferase, EC 2.1.1.87
   pyridine + S-adenosyl-L-methionine => S-adenosyl-L-homocysteine + N-Methylpyridinium  (CCO-CYTOSOL)

3659. RXN-18093
   gamma-glutamyl-p-nitroanilide + glycyl-glycine => 4-nitroaniline + gamma-L-glutamyl-glycylglycine  (CCI-PERI-BAC-GN)
   Genes: b3447

3660. rxn06984
   phenanthrene + NADH + H+ + oxygen => (+)-cis-3,4-dihydrophenanthrene-3,4-diol + NAD+  (CCO-CYTOSOL)

3661. 1.3.1.49-RXN
   NAD+ + (+)-cis-3,4-dihydrophenanthrene-3,4-diol <=> H+ + NADH + phenanthrene-3,4-diol  (CCO-CYTOSOL)

3662. sulfhydryl oxidase, EC 1.8.3.2
   oxygen + 2 R'C(R)SH => R'C(R)S-S(R)CR' + hydrogen peroxide  (CCO-CYTOSOL)
   Genes: YML130C

3663. 2.1.1.125-RXN, EC 2.1.1.321
   S-adenosyl-L-methionine + [histone]-L-arginine => S-adenosyl-L-homocysteine + [histone]-Nomega-methyl-arginine + 2 H+  (CCO-CYTOSOL)

3664. Simvastatin hydrolysis
   simvastatin lactone + H2O => simvastatin acid + H+  (CCO-CYTOSOL)

3665. RXN-15722, EC 2.3.1.-
   monacolin J acid + 2-dimethylbutanoyl-S-methyl-mercaptopropanoate <=> simvastatin acid + methyl-mercaptopropanoate  (CCO-CYTOSOL)
   Genes: G-34493

3666. SAM, EC 4.1.99.14
   (5R)-5,6-dihydro-5-(thymidin-7-yl)thymidine (in DNA) <=> thymidylyl-(3'-5')-thymidylate (in DNA)  (CCO-CYTOSOL)
   Genes: (G-11464) or (G-11672)

3667. 1.1.1.191-RXN
   indole-3-ethanol + NADP+ <=> H+ + NADPH + indole acetaldehyde  (CCO-CYTOSOL)